1496.897.PATRIC.KEGGprot.bhi (csbl/cdifficile_diet_interactions): Lysine biosynthesis
Organism: an organism or community that the file does not name
12 reactions and 37 genes.
The model file names no subsystems; reactions are grouped by the subsystem or pathway that their identifiers have in BiGG, VMH, KEGG or MetaCyc, so a group may be only a fragment of its pathway.
The model names genes by KEGG entries, such as kbs:EPA93_25850. These are probably homologs, not this organism's own genes.

1. 2-Aminoadipic Aminotransferase, EC 2.6.1.39
   2-Oxoglutarate + L-2-Aminoadipate ⇌ 2-Oxoadipate + L-Glutamate  (cytosol)
   Genes: kbs:EPA93_25850 or aoe:Clos_1183 or dgi:Desgi_0526 or dai:Desaci_2415 or mas:Mahau_2250 or roc:HF520_02675 or pdc:CDIF630_02666 or cdf:CD630_36640 or cdrk:B9W14_12950 or cck:Ccar_08480

2. N-Succinyl-L-2,6-Diaminoheptanedioate:2-Oxoglutarate Amino-Transferase, EC 2.6.1.17
   N-Succinyl-L-2,6-diaminopimelate + 2-Oxoglutarate ⇌ N-Succinyl-L-2-amino-6-oxopimelate + L-Glutamate  (cytosol)
   Genes: cdc:CD196_1901

3. Succinyl-Coa:2,3,4,5-Tetrahydropyridine-2,6-Dicarboxylate N-Succinyltransferase, EC 2.3.1.117
   H2O + Succinyl-CoA + tetrahydrodipicolinate ⇌ N-Succinyl-L-2-amino-6-oxopimelate + CoA  (cytosol)
   Genes: cdf:CD630_32270

4. N-Succinyl-LL-2,6-diaminoheptanedioate amidohydrolase, EC 3.5.1.18
   N-Succinyl-L-2,6-diaminopimelate + H2O ⇌ Succinate + LL-2,6-Diaminopimelate  (cytosol)
   Genes: pub:SAR11_0462 or puf:UFO1_1051 or lacy:A4V08_35160 or bsj:UP17_02535 or cdc:CD196_1852 or tli:Tlie_0019 or plx:CW734_04390 or jeh:EJN90_09380 or cdf:CD630_02910 or pdc:CDIF630_00257

5. DAPE, EC 5.1.1.7
   LL-2,6-Diaminopimelate ⇌ meso-2,6-Diaminopimelate  (cytosol)
   Genes: cdf:CD630_25900

6. DAP-decarboxylase, EC 4.1.1.20
   meso-2,6-Diaminopimelate + H+ → L-Lysine + CO2  (cytosol)
   Genes: cdf:CD630_18080 or cdf:CD630_20530 or cdc:CD196_1917 or caer:CSV91_01285

7. Udp-N-Acetylmuramoyl-L-Alanyl-D-Glutamate:(L)-Meso-2,6-Diaminoheptanedioate Gamma-Ligase (Adp-Forming), EC 6.3.2.13
   UDP-N-acetylmuramoyl-L-alanyl-D-glutamate + ATP + meso-2,6-Diaminopimelate → UDP-N-acetylmuramoyl-L-alanyl-D-gamma-glutamyl-meso-2-6-diaminopimelate + ADP + Phosphate + H+  (cytosol)
   Genes: cdf:CD630_26640

8. UDP-N-acetylmuramoyl-L-alanyl-D-glutamyl-meso-2,6-diaminopimeloyl-D-alanyl-D-alanine synthetase, EC 6.3.2.10, 6.3.2.15
   Ala-Ala + ATP + UDP-N-acetylmuramoyl-L-alanyl-D-gamma-glutamyl-meso-2-6-diaminopimelate ⇌ UDP-N-acetylmuramoyl-L-alanyl-D-glutamyl-6-carboxy-L-lysyl-D-alanyl- D-alanine + ADP + Phosphate + H+  (cytosol)
   Genes: thu:AC731_011185 or cdf:CD630_26550 or dsf:UWK_01734 or halk:CUU95_12670

9. N6-Acetyl-LL-2,6-diaminoheptanedioate amidohydrolase, EC 3.5.1.47
   N-acetyl-LL-2,6-diaminopimelate + H2O ⇌ LL-2,6-Diaminopimelate + Acetate  (cytosol)
   Genes: mpz:Marpi_0578 or cdf:CD630_32210

10. (S)-2,3,4,5-tetrahydropyridine-2,6-dicarboxylate:NAD(P)+ oxidoreductase, EC 1.3.1.26
   tetrahydrodipicolinate + NAD ⇌ Dihydrodipicolinate + NADH + H+  (cytosol)
   Genes: cdf:CD630_32260 or cdf:CD630_32290

11. (S)-2,3,4,5-tetrahydropyridine-2,6-dicarboxylate:NAD(P)+ oxidoreductase, EC 1.3.1.26
   NADP + tetrahydrodipicolinate ⇌ NADPH + H+ + Dihydrodipicolinate  (cytosol)
   Genes: cdf:CD630_32260 or cdf:CD630_32290

12. Homocitrate Synthase, EC 2.3.3.14, 4.1.3.21
   H2O + Acetyl-CoA + 2-Oxoglutarate → Homocitrate + CoA + H+  (cytosol)
   Genes: cdf:CD630_08320

Genes: kbs:EPA93_25850, aoe:Clos_1183, dgi:Desgi_0526, dai:Desaci_2415, mas:Mahau_2250, roc:HF520_02675, pdc:CDIF630_02666, cdf:CD630_36640, cdrk:B9W14_12950, cck:Ccar_08480, cdc:CD196_1901, pub:SAR11_0462, puf:UFO1_1051, lacy:A4V08_35160, bsj:UP17_02535, cdc:CD196_1852, tli:Tlie_0019, plx:CW734_04390, jeh:EJN90_09380, cdf:CD630_02910, pdc:CDIF630_00257, cdf:CD630_18080, cdf:CD630_20530, cdc:CD196_1917, caer:CSV91_01285, cdf:CD630_26640, cdf:CD630_25900, mpz:Marpi_0578, cdf:CD630_32210, thu:AC731_011185, cdf:CD630_26550, dsf:UWK_01734, halk:CUU95_12670, cdf:CD630_32260, cdf:CD630_32290, cdf:CD630_08320, cdf:CD630_32270